Lactobacillus animalis KCTC 3501 = DSM 20602 (Tjmoutinho/Lactobacillus): Naphthalene degradation
Organism: Ligilactobacillus animalis KCTC 3501 = DSM 20602
7 reactions and 6 genes.
The model file names no subsystems; reactions are grouped by the subsystem or pathway that their identifiers have in BiGG, VMH, KEGG or MetaCyc, so a group may be only a fragment of its pathway.

- H2O + NAD + 3-Methylsalicylaldehyde <=> NADH + 2 H+ + 3-Methylsalicylate in the cytosol. rxn04723 (EC 1.2.1.-), encoded by 930942_._11_._peg_._215.
- NAD + (2-Naphthyl)methanol <=> NADH + H+ + 2-Naphthaldehyde in the cytosol. (2-naphthyl)methanol:NAD+ oxidoreductase (EC 1.1.1.1), encoded by 930942_._11_._peg_._1117 or 930942_._11_._peg_._1729 or 930942_._11_._peg_._5 or 930942_._11_._peg_._862 or 930942_._11_._peg_._863.
- H2O + NAD + 2-Naphthaldehyde <=> NADH + 2 H+ + 2-Naphthoic acid in the cytosol. rxn04737 (EC 1.2.1.-), encoded by 930942_._11_._peg_._215.
- H2O + NAD + Salicylaldehyde <=> NADH + 2 H+ + SALC in the cytosol. salicylaldehyde:NAD+ oxidoreductase (EC 1.2.1.-, 1.2.1.65), encoded by 930942_._11_._peg_._215.
- NAD + 1-Naphthalenemethanol <=> NADH + H+ + 1-Naphthaldehyde in the cytosol. 1-hydroxymethylnaphthalene:NAD+ oxidoreductase (EC 1.1.1.1), encoded by 930942_._11_._peg_._1117 or 930942_._11_._peg_._1729 or 930942_._11_._peg_._5 or 930942_._11_._peg_._862 or 930942_._11_._peg_._863.
- H2O + NAD + 1-Naphthaldehyde <=> NADH + 2 H+ + 1-Naphthoic acid in the cytosol. rxn04727 (EC 1.2.1.-), encoded by 930942_._11_._peg_._215.
- H2O + NAD + 4-Hydroxymethylsalicylaldehyde <=> NADH + 2 H+ + 4-Hydroxymethylsalicylate in the cytosol. rxn04744 (EC 1.2.1.-), encoded by 930942_._11_._peg_._215.

Genes: 930942_._11_._peg_._215, 930942_._11_._peg_._1117, 930942_._11_._peg_._1729, 930942_._11_._peg_._5, 930942_._11_._peg_._862, 930942_._11_._peg_._863